Biotin metabolism in Kluyvera intermedia
Subsystem of 61648.5 (emmamglass/ProbioticsAndWomensHealth), a genome-scale metabolic model of Kluyvera intermedia. It holds 7 reactions and 12 genes.
The model file names no subsystems; reactions are grouped by the subsystem or pathway that their identifiers have in BiGG, VMH, KEGG or MetaCyc, so a group may be only a fragment of its pathway.
The model names genes by KEGG entries, such as kva:Kvar_3580. These are probably homologs, not this organism's own genes.

- S-Adenosyl-L-methionine + Malonyl-CoA <=> Malonyl-CoA methyl ester + S-Adenosyl-homocysteine in the cytosol. S-Adenosyl-L-Methionine:Malonyl-Coa O-Methyltransferase (EC 2.1.1.197), encoded by kva:Kvar_3580 or kin:AB182_17380 or sok:D0B54_02900.
- O-[S-(6-methoxycarbonylhexanoyl)pantetheine-4'-phosphoryl]-L-serine(1-) residue + H2O <=> 7-Hydroxy-7-oxoheptanoyl-[acyl-carrier protein] + Methanol in the cytosol. Pimelyl-[Acyl-Carrier Protein] Methyl Ester Hydrolase (EC 3.1.1.85), encoded by kin:AB182_27350 or gsu:GSU2628.
- BIOT + ATP => Biotinyl-5-AMP + PPi in the cytosol. Biotin:CoA ligase (AMP-forming) (EC 6.2.1.11, 6.3.4.10, 6.3.4.11), encoded by kin:AB182_23890 or thi:THI_0754.
- Apo-[carboxylase] + Biotinyl-5-AMP <=> AMP + 2 H+ + Holo-[carboxylase] in the cytosol. Biotinyl-5'-AMP:apo-[carboxylase] ligase (AMP-forming) (EC 6.3.4.10, 6.3.4.11, 6.3.4.15), encoded by kin:AB182_23890 or thi:THI_0754.
- Pimeloyl-CoA + L-Alanine + H+ <=> 8-Amino-7-oxononanoate + CoA + CO2 in the cytosol. 6-Carboxyhexanoyl-Coa:L-Alanine C-Carboxyhexanoyltransferase (Decarboxylating) (EC 2.3.1.47), encoded by kin:AB182_17385.
- 8-Amino-7-oxononanoate + S-Adenosyl-L-methionine <=> S-Adenosyl-4-methylthio-2-oxobutanoate + 7-8-Diaminononanoate in the cytosol. 7,8-diaminonanoate transaminase (EC 2.6.1.62), encoded by kin:AB182_17395.
- 7-8-Diaminononanoate + ATP + CO2 => Dethiobiotin + ADP + Phosphate + 3 H+ in the cytosol. 7,8-Diaminononanoate:carbon-dioxide cyclo-ligase (EC 6.3.3.3), encoded by kin:AB182_17375 or kin:AB182_11335 or sgl:SG1466.